Biosynthesis of cofactors - Polaribacter cellanae
KEGG pathway pcea01240
Organism: Polaribacter cellanae (Prokaryotes > Bacteria > Bacteroidota > Polaribacter)
Genes are placed on KEGG's reference pathway by orthology. The organism may not use every step.
Only part of this genome's gene assignments is listed here.
Class: Pathway map

## Heme biosynthesis, plants and bacteria, glutamate => heme (module M00121, complete in this genome)
1. L-Glutamate => L-Glutamyl-tRNA(Glu). tRNA(Glu) + L-Glutamate + ATP <=> L-Glutamyl-tRNA(Glu) + Diphosphate + AMP (R05578, EC 6.1.1.17). Catalysed by glutamyl-tRNA synthetase: J3359_10950.
2. L-Glutamyl-tRNA(Glu) => (S)-4-Amino-5-oxopentanoate. L-Glutamyl-tRNA(Glu) + NADPH + H+ <=> (S)-4-Amino-5-oxopentanoate + tRNA(Glu) + NADP+ (R04109, EC 1.2.1.70). Catalysed by glutamyl-tRNA reductase: hemA (J3359_00355).
3. (S)-4-Amino-5-oxopentanoate => 5-Aminolevulinate. 5-Aminolevulinate <=> (S)-4-Amino-5-oxopentanoate (R02272, EC 5.4.3.8). Catalysed by glutamate-1-semialdehyde 2,1-aminomutase: hemL (J3359_00370).
4. 5-Aminolevulinate => Porphobilinogen. 2 5-Aminolevulinate <=> Porphobilinogen + 2 H2O (R00036, EC 4.2.1.24). Catalysed by porphobilinogen synthase: hemB (J3359_00365).
5. Porphobilinogen => Hydroxymethylbilane. 4 Porphobilinogen + H2O <=> Hydroxymethylbilane + 4 Ammonia (R00084, EC 2.5.1.61). Catalysed by hydroxymethylbilane synthase: hemC (J3359_00360).
6. Hydroxymethylbilane => Uroporphyrinogen III. Hydroxymethylbilane <=> Uroporphyrinogen III + H2O (R03165, EC 4.2.1.75). Catalysed by uroporphyrinogen-III synthase: J3359_12285.
7. Uroporphyrinogen III => Coproporphyrinogen III. Uroporphyrinogen III <=> Coproporphyrinogen III + 4 CO2 (R03197, EC 4.1.1.37). Catalysed by uroporphyrinogen decarboxylase: hemE (J3359_00380).
8. Coproporphyrinogen III => Protoporphyrinogen IX. Coproporphyrinogen III + Oxygen <=> Protoporphyrinogen IX + 2 CO2 + 2 H2O (R03220, EC 1.3.3.3). Catalysed by coproporphyrinogen III oxidase: hemF (J3359_00385). Alternatively: Coproporphyrinogen III + 2 S-Adenosyl-L-methionine <=> Protoporphyrinogen IX + 2 CO2 + 2 L-Methionine + 2 5'-Deoxyadenosine (R06895, EC 1.3.98.3). Catalysed by oxygen-independent coproporphyrinogen III oxidase: hemN (J3359_06990).
9. Protoporphyrinogen IX => Protoporphyrin. Reaction R03222 or R09489 or R12605.
10. Protoporphyrin => Heme. Protoporphyrin + Fe2+ <=> Heme + 2 H+ (R00310, EC 4.98.1.1). Catalysed by protoporphyrin/coproporphyrin ferrochelatase: hemH (J3359_00335).

## NAD biosynthesis, tryptophan => quinolinate => NAD (module M00912, complete in this genome)
1. L-Tryptophan => L-Formylkynurenine. L-Tryptophan + Oxygen <=> L-Formylkynurenine (R00678, EC 1.13.11.11). Catalysed by tryptophan 2,3-dioxygenase: J3359_07925.
2. L-Formylkynurenine => L-Kynurenine. L-Formylkynurenine + H2O <=> Formate + L-Kynurenine (R01959, EC 3.5.1.9). Catalysed by arylformamidase: J3359_14720.
3. L-Kynurenine => 3-Hydroxy-L-kynurenine. L-Kynurenine + Oxygen + NADPH + H+ <=> 3-Hydroxy-L-kynurenine + NADP+ + H2O (R01960, EC 1.14.13.9). Catalysed by kynurenine 3-monooxygenase: J3359_06240.
4. 3-Hydroxy-L-kynurenine => 3-Hydroxyanthranilate. 3-Hydroxy-L-kynurenine + H2O <=> 3-Hydroxyanthranilate + L-Alanine (R02668, EC 3.7.1.3). Catalysed by kynureninase: kynU (J3359_06250).
5. 3-Hydroxyanthranilate => 2-Amino-3-carboxymuconate semialdehyde. 3-Hydroxyanthranilate + Oxygen <=> 2-Amino-3-carboxymuconate semialdehyde (R02665, EC 1.13.11.6). Catalysed by 3-hydroxyanthranilate 3,4-dioxygenase: J3359_06200.
6. 2-Amino-3-carboxymuconate semialdehyde => Quinolinate. Quinolinate + H2O <=> 2-Amino-3-carboxymuconate semialdehyde (R04293). Non-enzymatic.
7. Quinolinate => Nicotinate D-ribonucleotide. Nicotinate D-ribonucleotide + Diphosphate + CO2 <=> Quinolinate + 5-Phospho-alpha-D-ribose 1-diphosphate (R03348, EC 2.4.2.19). Catalysed by nicotinate-nucleotide pyrophosphorylase (carboxylating): nadC (J3359_01685).
8. Nicotinate D-ribonucleotide => Deamino-NAD+. ATP + Nicotinate D-ribonucleotide <=> Diphosphate + Deamino-NAD+ (R03005, EC 2.7.7.18). Catalysed by nicotinate-nucleotide adenylyltransferase: J3359_08015.
9. Deamino-NAD+ => NAD+. ATP + Deamino-NAD+ + Ammonia <=> AMP + Diphosphate + NAD+ (R00189, EC 6.3.1.5). Catalysed by NAD+ synthase: nadE (J3359_14275).

## Pyrimidine ribonucleotide biosynthesis, UMP => UDP/UTP,CDP/CTP (module M00052, complete in this genome)
1. UMP <=> UDP. ATP + UMP <=> ADP + UDP (R00158, EC 2.7.4.22). Catalysed by uridylate kinase: J3359_08935.
2. UDP <=> UTP. ATP + UDP <=> ADP + UTP (R00156, EC 2.7.4.6). Catalysed by nucleoside-diphosphate kinase: J3359_00675.
3. UTP => CTP. ATP + UTP + Ammonia <=> ADP + Orthophosphate + CTP (R00571, EC 6.3.4.2). Catalysed by CTP synthase: J3359_00955. Alternatively: ATP + UTP + L-Glutamine + H2O <=> ADP + Orthophosphate + CTP + L-Glutamate (R00573, EC 6.3.4.2). Catalysed by CTP synthase: J3359_00955.
4. CTP <=> CDP. ATP + CDP <=> ADP + CTP (R00570, EC 2.7.4.6). Catalysed by nucleoside-diphosphate kinase: J3359_00675.

## NAD biosynthesis, aspartate => quinolinate => NAD (module M00115, complete in this genome)
1. L-Aspartate => Iminoaspartate. L-Aspartate + Oxygen <=> Iminoaspartate + Hydrogen peroxide (R00481, EC 1.4.3.16). Catalysed by L-aspartate oxidase: nadB (J3359_11665).
2. Iminoaspartate => Quinolinate. Quinolinate + 2 H2O + Orthophosphate <=> Iminoaspartate + Glycerone phosphate (R04292, EC 2.5.1.72). Catalysed by quinolinate synthase: nadA (J3359_11670).
3. Quinolinate => Nicotinate D-ribonucleotide. Reaction R03348 (nadC), as in step 7 of module M00912.
4. Nicotinate D-ribonucleotide => Deamino-NAD+. Reaction R03005 (J3359_08015), as in step 8 of module M00912.
5. Deamino-NAD+ => NAD+. Reaction R00189 (nadE), as in step 9 of module M00912.

## Coenzyme A biosynthesis, pantothenate => CoA (module M00120, complete in this genome)
1. Pantothenate => D-4'-Phosphopantothenate. ATP + Pantothenate <=> ADP + D-4'-Phosphopantothenate (R03018, EC 2.7.1.33). Catalysed by type III pantothenate kinase: J3359_15940.
2. D-4'-Phosphopantothenate => (R)-4'-Phosphopantothenoyl-L-cysteine. CTP + D-4'-Phosphopantothenate + L-Cysteine <=> CMP + Diphosphate + (R)-4'-Phosphopantothenoyl-L-cysteine (R04231, EC 6.3.2.5). Catalysed by phosphopantothenoylcysteine decarboxylase / phosphopantothenate---cysteine ligase: coaBC (J3359_16725).
3. (R)-4'-Phosphopantothenoyl-L-cysteine => Pantetheine 4'-phosphate. (R)-4'-Phosphopantothenoyl-L-cysteine <=> Pantetheine 4'-phosphate + CO2 (R03269, EC 4.1.1.36). Catalysed by phosphopantothenoylcysteine decarboxylase / phosphopantothenate---cysteine ligase: coaBC.
4. Pantetheine 4'-phosphate => Dephospho-CoA. ATP + Pantetheine 4'-phosphate <=> Diphosphate + Dephospho-CoA (R03035, EC 2.7.7.3). Catalysed by pantetheine-phosphate adenylyltransferase: coaD (J3359_05910).
5. Dephospho-CoA => CoA. ATP + Dephospho-CoA <=> ADP + CoA (R00130, EC 2.7.1.24). Catalysed by dephospho-CoA kinase: J3359_01415.

## Adenine ribonucleotide biosynthesis, IMP => ADP,ATP (module M00049, complete in this genome)
1. IMP => N6-(1,2-Dicarboxyethyl)-AMP. GTP + IMP + L-Aspartate <=> GDP + Orthophosphate + N6-(1,2-Dicarboxyethyl)-AMP (R01135, EC 6.3.4.4). Catalysed by adenylosuccinate synthase: J3359_02580.
2. N6-(1,2-Dicarboxyethyl)-AMP => AMP. N6-(1,2-Dicarboxyethyl)-AMP <=> Fumarate + AMP (R01083, EC 4.3.2.2). Catalysed by adenylosuccinate lyase: purB (J3359_04190).
3. AMP => ADP. ATP + AMP <=> 2 ADP (R00127, EC 2.7.4.3). Catalysed by adenylate kinase: J3359_15315.
4. ADP => ATP. ATP + NDP <=> ADP + Nucleoside triphosphate (R00331, EC 2.7.4.6). Catalysed by nucleoside-diphosphate kinase: J3359_00675.

## C1-unit interconversion, prokaryotes (module M00140, complete in this genome)
1. Tetrahydrofolate => 5,10-Methylenetetrahydrofolate. 5,10-Methylenetetrahydrofolate + Glycine + H2O <=> Tetrahydrofolate + L-Serine (R00945, EC 2.1.2.1). Catalysed by glycine hydroxymethyltransferase: J3359_02440.
2. 5,10-Methylenetetrahydrofolate <=> 5,10-Methenyltetrahydrofolate. 5,10-Methylenetetrahydrofolate + NADP+ <=> 5,10-Methenyltetrahydrofolate + NADPH (R01220, EC 1.5.1.5). Catalysed by methylenetetrahydrofolate dehydrogenase (NADP+) / methenyltetrahydrofolate cyclohydrolase: folD (J3359_04255).
3. 5,10-Methenyltetrahydrofolate <=> 10-Formyltetrahydrofolate. 5,10-Methenyltetrahydrofolate + H2O <=> 10-Formyltetrahydrofolate + H+ (R01655, EC 3.5.4.9). Catalysed by methylenetetrahydrofolate dehydrogenase (NADP+) / methenyltetrahydrofolate cyclohydrolase: folD.
4. 10-Formyltetrahydrofolate => Tetrahydrofolate. Tetrahydrofolate + Formate + ATP <=> ADP + Orthophosphate + 10-Formyltetrahydrofolate (R00943, EC 6.3.4.3). Catalysed by formate--tetrahydrofolate ligase: J3359_15330.

## Lipoic acid biosynthesis, plants and bacteria, octanoyl-ACP => dihydrolipoyl-E2/H (module M00881, complete in this genome)
1. Octanoyl-[acp] => [Lipoyl-carrier protein E2]-N6-octanoyl-L-lysine. Octanoyl-[acp] + Lipoyl-carrier protein E2 <=> [Lipoyl-carrier protein E2]-N6-octanoyl-L-lysine + Acyl-carrier protein (R12427, EC 2.3.1.181). Catalysed by lipoyl(octanoyl) transferase: lipB (J3359_13840).
2. [Lipoyl-carrier protein E2]-N6-octanoyl-L-lysine => Enzyme N6-(dihydrolipoyl)lysine. [Lipoyl-carrier protein E2]-N6-octanoyl-L-lysine + [Fe-S] cluster scaffold protein carrying a [4Fe-4S]2+ cluster + 2 S-Adenosyl-L-methionine + 2 Reduced [2Fe-2S] ferredoxin + 8 H+ <=> Enzyme N6-(dihydrolipoyl)lysine + [Fe-S] cluster scaffold protein + 2 Hydrogen sulfide + 4 Fe2+ + 2 L-Methionine + 2 5'-Deoxyadenosine + 2 Oxidized [2Fe-2S] ferredoxin (R12423, EC 2.8.1.8). Catalysed by lipoyl synthase: lipA (J3359_01000).
3. From the substrate of step 1: Octanoyl-[acp] => [Glycine cleavage system H]-N6-octanoyl-L-lysine. Octanoyl-[acp] + Glycine cleavage system H <=> [Glycine cleavage system H]-N6-octanoyl-L-lysine + Acyl-carrier protein (R12428, EC 2.3.1.181). Catalysed by lipoyl(octanoyl) transferase: lipB.
4. [Glycine cleavage system H]-N6-octanoyl-L-lysine => Dihydrolipoylprotein. [Glycine cleavage system H]-N6-octanoyl-L-lysine + [Fe-S] cluster scaffold protein carrying a [4Fe-4S]2+ cluster + 2 S-Adenosyl-L-methionine + 2 Reduced [2Fe-2S] ferredoxin + 8 H+ <=> Dihydrolipoylprotein + [Fe-S] cluster scaffold protein + 2 Hydrogen sulfide + 4 Fe2+ + 2 L-Methionine + 2 5'-Deoxyadenosine + 2 Oxidized [2Fe-2S] ferredoxin (R12424, EC 2.8.1.8). Catalysed by lipoyl synthase: lipA.

## Riboflavin biosynthesis, plants and bacteria, GTP => riboflavin/FMN/FAD (module M00125, partly present)
1. GTP => 2,5-Diamino-6-(5-phospho-D-ribosylamino)pyrimidin-4(3H)-one. GTP + 4 H2O <=> Formate + 2,5-Diamino-6-(5-phospho-D-ribosylamino)pyrimidin-4(3H)-one + 2 Orthophosphate (R00425, EC 3.5.4.25). Catalysed by 3,4-dihydroxy 2-butanone 4-phosphate synthase / GTP cyclohydrolase II: ribB (J3359_01260).
2. 2,5-Diamino-6-(5-phospho-D-ribosylamino)pyrimidin-4(3H)-one => 5-Amino-6-(5'-phosphoribosylamino)uracil. 2,5-Diamino-6-(5-phospho-D-ribosylamino)pyrimidin-4(3H)-one + H2O <=> 5-Amino-6-(5'-phosphoribosylamino)uracil + Ammonia (R03459, EC 3.5.4.26). Catalysed by diaminohydroxyphosphoribosylaminopyrimidine deaminase / 5-amino-6-(5-phosphoribosylamino)uracil reductase: ribD (J3359_18225).
3. 5-Amino-6-(5'-phosphoribosylamino)uracil => 5-Amino-6-(5'-phospho-D-ribitylamino)uracil. 5-Amino-6-(5'-phospho-D-ribitylamino)uracil + NADP+ <=> 5-Amino-6-(5'-phosphoribosylamino)uracil + NADPH + H+ (R03458, EC 1.1.1.193). Catalysed by diaminohydroxyphosphoribosylaminopyrimidine deaminase / 5-amino-6-(5-phosphoribosylamino)uracil reductase: ribD.
4. 5-Amino-6-(5'-phospho-D-ribitylamino)uracil => 5-Amino-6-(1-D-ribitylamino)uracil. Reaction R07280.
5. New starting compound: D-Ribulose 5-phosphate => L-3,4-Dihydroxybutan-2-one 4-phosphate. D-Ribulose 5-phosphate <=> L-3,4-Dihydroxybutan-2-one 4-phosphate + Formate (R07281, EC 4.1.99.12). Catalysed by 3,4-dihydroxy 2-butanone 4-phosphate synthase / GTP cyclohydrolase II: ribB.
6. 5-Amino-6-(1-D-ribitylamino)uracil + L-3,4-Dihydroxybutan-2-one 4-phosphate => 6,7-Dimethyl-8-(D-ribityl)lumazine. 5-Amino-6-(1-D-ribitylamino)uracil + L-3,4-Dihydroxybutan-2-one 4-phosphate <=> 6,7-Dimethyl-8-(D-ribityl)lumazine + 2 H2O + Orthophosphate (R04457, EC 2.5.1.78). Catalysed by 6,7-dimethyl-8-ribityllumazine synthase: J3359_04080.
7. 6,7-Dimethyl-8-(D-ribityl)lumazine => Riboflavin. 2 6,7-Dimethyl-8-(D-ribityl)lumazine <=> Riboflavin + 5-Amino-6-(1-D-ribitylamino)uracil (R00066, EC 2.5.1.9). Catalysed by riboflavin synthase: J3359_13225.
8. Riboflavin => FMN. ATP + Riboflavin <=> ADP + FMN (R00549, EC 2.7.1.26). Catalysed by riboflavin kinase / FMN adenylyltransferase: J3359_10655.
9. FMN => FAD. ATP + FMN <=> Diphosphate + FAD (R00161, EC 2.7.7.2). Catalysed by riboflavin kinase / FMN adenylyltransferase: J3359_10655.

## Pimeloyl-ACP biosynthesis, BioC-BioH pathway, malonyl-ACP => pimeloyl-ACP (module M00572, partly present)
1. Malonyl-[acyl-carrier protein] => Malonyl-[acp] methyl ester. Reaction R09543.
2. Malonyl-[acp] methyl ester => 3-Ketoglutaryl-[acp] methyl ester. Malonyl-[acp] methyl ester + Malonyl-[acyl-carrier protein] <=> 3-Ketoglutaryl-[acp] methyl ester + CO2 + Acyl-carrier protein (R10115, EC 2.3.1.179, 2.3.1.41). Catalysed by 3-oxoacyl-[acyl-carrier-protein] synthase I: J3359_11200; 3-oxoacyl-[acyl-carrier-protein] synthase II: fabF (J3359_12050).
3. 3-Ketoglutaryl-[acp] methyl ester => 3-Hydroxyglutaryl-[acp] methyl ester. 3-Ketoglutaryl-[acp] methyl ester + NADPH + H+ <=> 3-Hydroxyglutaryl-[acp] methyl ester + NADP+ (R10116, EC 1.1.1.100). Catalysed by 3-oxoacyl-[acyl-carrier protein] reductase: fabG (J3359_02935), J3359_06205, J3359_17575.
4. 3-Hydroxyglutaryl-[acp] methyl ester => Enoylglutaryl-[acp] methyl ester. 3-Hydroxyglutaryl-[acp] methyl ester <=> Enoylglutaryl-[acp] methyl ester + H2O (R10117, EC 4.2.1.59). Catalysed by 3-hydroxyacyl-[acyl-carrier-protein] dehydratase: J3359_11195, J3359_13340.
5. Enoylglutaryl-[acp] methyl ester => Glutaryl-[acp] methyl ester. Enoylglutaryl-[acp] methyl ester + NADPH + H+ <=> Glutaryl-[acp] methyl ester + NADP+ (R10118, EC 1.3.1.10). Catalysed by enoyl-[acyl-carrier protein] reductase I: J3359_16815.
6. Glutaryl-[acp] methyl ester => 3-Ketopimeloyl-[acp] methyl ester. Glutaryl-[acp] methyl ester + Malonyl-[acyl-carrier protein] <=> 3-Ketopimeloyl-[acp] methyl ester + CO2 + Acyl-carrier protein (R10119, EC 2.3.1.179, 2.3.1.41). Catalysed by 3-oxoacyl-[acyl-carrier-protein] synthase I: J3359_11200; 3-oxoacyl-[acyl-carrier-protein] synthase II: fabF.
7. 3-Ketopimeloyl-[acp] methyl ester => 3-Hydroxypimeloyl-[acp] methyl ester. 3-Ketopimeloyl-[acp] methyl ester + NADPH + H+ <=> 3-Hydroxypimeloyl-[acp] methyl ester + NADP+ (R10120, EC 1.1.1.100). Catalysed by 3-oxoacyl-[acyl-carrier protein] reductase: fabG, J3359_06205, J3359_17575.
8. 3-Hydroxypimeloyl-[acp] methyl ester => Enoylpimeloyl-[acp] methyl ester. 3-Hydroxypimeloyl-[acp] methyl ester <=> Enoylpimeloyl-[acp] methyl ester + H2O (R10121, EC 4.2.1.59). Catalysed by 3-hydroxyacyl-[acyl-carrier-protein] dehydratase: J3359_11195, J3359_13340.
9. Enoylpimeloyl-[acp] methyl ester => Pimeloyl-[acyl-carrier protein] methyl ester. Enoylpimeloyl-[acp] methyl ester + NADPH + H+ <=> Pimeloyl-[acyl-carrier protein] methyl ester + NADP+ (R10122, EC 1.3.1.10). Catalysed by enoyl-[acyl-carrier protein] reductase I: J3359_16815.
10. Pimeloyl-[acyl-carrier protein] methyl ester => Pimeloyl-[acyl-carrier protein]. Reaction R09725.

## Tetrahydrofolate biosynthesis, GTP => THF (module M00126, partly present)
1. GTP => Formamidopyrimidine nucleoside triphosphate. GTP + H2O <=> Formamidopyrimidine nucleoside triphosphate (R00428, EC 3.5.4.16). Catalysed by GTP cyclohydrolase IA: folE (J3359_01710), folE (J3359_17590).
2. Formamidopyrimidine nucleoside triphosphate => 2,5-Diaminopyrimidine nucleoside triphosphate. Formamidopyrimidine nucleoside triphosphate + H2O <=> 2,5-Diaminopyrimidine nucleoside triphosphate + Formate (R05046, EC 3.5.4.16). Catalysed by GTP cyclohydrolase IA: folE.
3. 2,5-Diaminopyrimidine nucleoside triphosphate <=> 2,5-Diamino-6-(5'-triphosphoryl-3',4'-trihydroxy-2'-oxopentyl)-amino-4-oxopyrimidine (R05048, EC 3.5.4.16). Catalysed by GTP cyclohydrolase IA: folE.
4. 2,5-Diamino-6-(5'-triphosphoryl-3',4'-trihydroxy-2'-oxopentyl)-amino-4-oxopyrimidine => 7,8-Dihydroneopterin 3'-triphosphate. 7,8-Dihydroneopterin 3'-triphosphate + H2O <=> 2,5-Diamino-6-(5'-triphosphoryl-3',4'-trihydroxy-2'-oxopentyl)-amino-4-oxopyrimidine (R04639, EC 3.5.4.16). Catalysed by GTP cyclohydrolase IA: folE.
5. 7,8-Dihydroneopterin 3'-triphosphate => Dihydroneopterin phosphate. Reaction R04638.
6. Dihydroneopterin phosphate => 7,8-Dihydroneopterin. Reaction R04621.
* Alternative to steps 5-6: 7,8-Dihydroneopterin 3'-triphosphate => 7,8-Dihydroneopterin. 7,8-Dihydroneopterin 3'-triphosphate + 3 H2O <=> 7,8-Dihydroneopterin + 3 Orthophosphate (R04620, EC 3.1.3.1). Catalysed by alkaline phosphatase D: J3359_05410.
7. 7,8-Dihydroneopterin => 6-(Hydroxymethyl)-7,8-dihydropterin. 7,8-Dihydroneopterin <=> Glycolaldehyde + 6-(Hydroxymethyl)-7,8-dihydropterin (R03504, EC 4.1.2.25). Catalysed by 7,8-dihydroneopterin aldolase/epimerase/oxygenase: folB (J3359_08735).
8. 6-(Hydroxymethyl)-7,8-dihydropterin => 6-Hydroxymethyl-7,8-dihydropterin diphosphate. Reaction R03503.
9. From the product of step 7: 6-(Hydroxymethyl)-7,8-dihydropterin => Dihydropteroate. 6-(Hydroxymethyl)-7,8-dihydropterin + 4-Aminobenzoate <=> Dihydropteroate + H2O (R03066, EC 2.5.1.15). Catalysed by dihydropteroate synthase: folP (J3359_05875).
10. From the product of step 8: 6-Hydroxymethyl-7,8-dihydropterin diphosphate => Dihydropteroate. 6-Hydroxymethyl-7,8-dihydropterin diphosphate + 4-Aminobenzoate <=> Diphosphate + Dihydropteroate (R03067, EC 2.5.1.15). Catalysed by dihydropteroate synthase: folP.
11. Dihydropteroate => Dihydrofolate. ATP + Dihydropteroate + L-Glutamate <=> ADP + Orthophosphate + Dihydrofolate (R02237, EC 6.3.2.12, 6.3.2.17). Catalysed by dihydrofolate synthase / folylpolyglutamate synthase: J3359_17185.
12. Dihydrofolate <=> Tetrahydrofolate. Tetrahydrofolate + NAD+ <=> Dihydrofolate + NADH + H+ (R00936, EC 1.5.1.3). Catalysed by dihydrofolate reductase: J3359_06330. Alternatively: Tetrahydrofolate + NADP+ <=> Dihydrofolate + NADPH + H+ (R00939, EC 1.5.1.3). Catalysed by dihydrofolate reductase: J3359_06330.

## Menaquinone biosynthesis, chorismate (+ polyprenyl-PP) => menaquinol (module M00116, partly present)
1. Chorismate <=> Isochorismate. Reaction R01717.
2. Isochorismate => 2-Succinyl-5-enolpyruvyl-6-hydroxy-3-cyclohexene-1-carboxylate. Isochorismate + 2-Oxoglutarate <=> 2-Succinyl-5-enolpyruvyl-6-hydroxy-3-cyclohexene-1-carboxylate + CO2 (R08165, EC 2.2.1.9). Catalysed by 2-succinyl-5-enolpyruvyl-6-hydroxy-3-cyclohexene-1-carboxylate synthase: menD (J3359_04990).
3. 2-Succinyl-5-enolpyruvyl-6-hydroxy-3-cyclohexene-1-carboxylate => (1R,6R)-6-Hydroxy-2-succinylcyclohexa-2,4-diene-1-carboxylate. Reaction R08166.
4. (1R,6R)-6-Hydroxy-2-succinylcyclohexa-2,4-diene-1-carboxylate => 2-Succinylbenzoate. 2-Succinylbenzoate + H2O <=> (1R,6R)-6-Hydroxy-2-succinylcyclohexa-2,4-diene-1-carboxylate (R04031, EC 4.2.1.113). Catalysed by o-succinylbenzoate synthase: J3359_17920.
5. 2-Succinylbenzoate => 2-Succinylbenzoyl-CoA. ATP + 2-Succinylbenzoate + CoA <=> AMP + Diphosphate + 2-Succinylbenzoyl-CoA (R04030, EC 6.2.1.26). Catalysed by o-succinylbenzoate---CoA ligase: J3359_17930.
6. 2-Succinylbenzoyl-CoA => 1,4-Dihydroxy-2-naphthoyl-CoA. 2-Succinylbenzoyl-CoA <=> 1,4-Dihydroxy-2-naphthoyl-CoA + H2O (R07263, EC 4.1.3.36). Catalysed by naphthoate synthase: J3359_04970.
7. 1,4-Dihydroxy-2-naphthoyl-CoA => 1,4-Dihydroxy-2-naphthoate. 1,4-Dihydroxy-2-naphthoyl-CoA + H2O <=> 1,4-Dihydroxy-2-naphthoate + CoA (R07262, EC 3.1.2.28). Catalysed by 1,4-dihydroxy-2-naphthoyl-CoA hydrolase: J3359_01375.
8. 1,4-Dihydroxy-2-naphthoate + all-trans-Polyprenyl diphosphate => Demethylmenaquinol. all-trans-Polyprenyl diphosphate + 1,4-Dihydroxy-2-naphthoate <=> Demethylmenaquinol + Diphosphate + CO2 (R10757, EC 2.5.1.74). Catalysed by 1,4-dihydroxy-2-naphthoate polyprenyltransferase: menA (J3359_17910).
9. Demethylmenaquinol => Menaquinol. Demethylmenaquinol + S-Adenosyl-L-methionine <=> Menaquinol + S-Adenosyl-L-homocysteine (R09736, EC 2.1.1.163). Catalysed by demethylmenaquinone methyltransferase / 2-methoxy-6-polyprenyl-1,4-benzoquinol methylase: ubiE (J3359_12985).

## Cobalamin biosynthesis, cobyrinate a,c-diamide => cobalamin (module M00122, partly present)
1. Cob(II)yrinate a,c diamide => Adenosyl cobyrinate a,c diamide. 2 ATP + 2 Cob(II)yrinate a,c diamide + [Reduced NADPH---hemoprotein reductase] <=> 2 Triphosphate + 2 Adenosyl cobyrinate a,c diamide + [Oxidized NADPH---hemoprotein reductase] (R12184, EC 2.5.1.17). Catalysed by cob(I)alamin adenosyltransferase: J3359_04590.
2. Adenosyl cobyrinate a,c diamide => Adenosyl cobyrinate hexaamide. Reaction R05225.
3. Adenosyl cobyrinate hexaamide => Adenosyl cobinamide. Reaction R07302.
4. Adenosyl cobinamide => Adenosyl cobinamide phosphate. Adenosyl cobinamide + ATP <=> Adenosyl cobinamide phosphate + ADP (R05221, EC 2.7.1.156). Catalysed by adenosylcobinamide kinase / adenosylcobinamide-phosphate guanylyltransferase: J3359_02735. Alternatively: Adenosyl cobinamide + GTP <=> Adenosyl cobinamide phosphate + GDP (R06558, EC 2.7.1.156). Catalysed by adenosylcobinamide kinase / adenosylcobinamide-phosphate guanylyltransferase: J3359_02735.
5. Adenosyl cobinamide phosphate => Adenosine-GDP-cobinamide. Adenosyl cobinamide phosphate + GTP <=> Adenosine-GDP-cobinamide + Diphosphate (R05222, EC 2.7.7.62). Catalysed by adenosylcobinamide kinase / adenosylcobinamide-phosphate guanylyltransferase: J3359_02735.
6. New starting compound: Dimethylbenzimidazole => N1-(5-Phospho-alpha-D-ribosyl)-5,6-dimethylbenzimidazole. Nicotinate D-ribonucleotide + Dimethylbenzimidazole <=> Nicotinate + N1-(5-Phospho-alpha-D-ribosyl)-5,6-dimethylbenzimidazole + H+ (R04148, EC 2.4.2.21). Catalysed by nicotinate-nucleotide--dimethylbenzimidazole phosphoribosyltransferase: cobT (J3359_02740).
7. N1-(5-Phospho-alpha-D-ribosyl)-5,6-dimethylbenzimidazole => alpha-Ribazole. N1-(5-Phospho-alpha-D-ribosyl)-5,6-dimethylbenzimidazole + H2O <=> alpha-Ribazole + Orthophosphate (R04594, EC 3.1.3.73). Catalysed by alpha-ribazole phosphatase: cobC (J3359_02750).
8. Adenosine-GDP-cobinamide + alpha-Ribazole => Cobamide coenzyme. Cobamide coenzyme + GMP <=> Adenosine-GDP-cobinamide + alpha-Ribazole (R05223, EC 2.7.8.26). Catalysed by adenosylcobinamide-GDP ribazoletransferase: J3359_02745.

## Siroheme biosynthesis, glutamyl-tRNA => siroheme (module M00846, partly present)
1. L-Glutamyl-tRNA(Glu) => (S)-4-Amino-5-oxopentanoate. Reaction R04109 (hemA), as in step 2 of module M00121.
2. (S)-4-Amino-5-oxopentanoate => 5-Aminolevulinate. Reaction R02272 (hemL), as in step 3 of module M00121.
3. 5-Aminolevulinate => Porphobilinogen. Reaction R00036 (hemB), as in step 4 of module M00121.
4. Porphobilinogen => Hydroxymethylbilane. Reaction R00084 (hemC), as in step 5 of module M00121.
5. Hydroxymethylbilane => Uroporphyrinogen III. Reaction R03165 (J3359_12285), as in step 6 of module M00121.
6. Uroporphyrinogen III => Precorrin 2. 2 S-Adenosyl-L-methionine + Uroporphyrinogen III <=> 2 S-Adenosyl-L-homocysteine + Precorrin 2 (R03194, EC 2.1.1.107). Catalysed by uroporphyrin-III C-methyltransferase: cobA (J3359_14190).
7. Precorrin 2 => Sirohydrochlorin. Precorrin 2 + NAD+ <=> Sirohydrochlorin + NADH + H+ (R03947, EC 1.3.1.76). Catalysed by precorrin-2 dehydrogenase: J3359_14195.
8. Sirohydrochlorin => Siroheme. Reaction R02864.

## De novo pyrimidine biosynthesis, glutamine (+ PRPP) => UMP (module M00051, partly present)
1. L-Glutamine => Carbamoyl phosphate. 2 ATP + L-Glutamine + HCO3- + H2O <=> 2 ADP + Orthophosphate + L-Glutamate + Carbamoyl phosphate (R00575, EC 6.3.5.5). Catalysed by carbamoyl-phosphate synthase large subunit: carB (J3359_00975); carbamoyl-phosphate synthase small subunit: carA (J3359_06640).
2. Carbamoyl phosphate => N-Carbamoyl-L-aspartate. Carbamoyl phosphate + L-Aspartate <=> Orthophosphate + N-Carbamoyl-L-aspartate (R01397, EC 2.1.3.2). Catalysed by aspartate carbamoyltransferase catalytic subunit: J3359_16115.
3. N-Carbamoyl-L-aspartate => (S)-Dihydroorotate. (S)-Dihydroorotate + H2O <=> N-Carbamoyl-L-aspartate (R01993, EC 3.5.2.3). Catalysed by dihydroorotase: pyrC (J3359_01180), J3359_12265.
4. (S)-Dihydroorotate => Orotate. (S)-Dihydroorotate + Quinone <=> Orotate + Hydroquinone (R01868, EC 1.3.5.2). Catalysed by dihydroorotate dehydrogenase: J3359_05180.
5. Orotate + 5-Phospho-alpha-D-ribose 1-diphosphate => Orotidine 5'-phosphate. Orotidine 5'-phosphate + Diphosphate <=> Orotate + 5-Phospho-alpha-D-ribose 1-diphosphate (R01870, EC 2.4.2.10). Catalysed by orotate phosphoribosyltransferase: J3359_05960.
6. Orotidine 5'-phosphate => UMP. Orotidine 5'-phosphate <=> UMP + CO2 (R00965, EC 4.1.1.23). Catalysed by orotidine-5'-phosphate decarboxylase: pyrF (J3359_05705).

## Pantothenate biosynthesis, valine/L-aspartate => pantothenate (module M00119, partly present)
1. L-Valine <=> 3-Methyl-2-oxobutanoic acid. L-Valine + 2-Oxoglutarate <=> 3-Methyl-2-oxobutanoic acid + L-Glutamate (R01214, EC 2.6.1.42). Catalysed by branched-chain amino acid aminotransferase: J3359_00845, J3359_14680.
2. 3-Methyl-2-oxobutanoic acid => 2-Dehydropantoate. 5,10-Methylenetetrahydrofolate + 3-Methyl-2-oxobutanoic acid + H2O <=> Tetrahydrofolate + 2-Dehydropantoate (R01226, EC 2.1.2.11). Catalysed by 3-methyl-2-oxobutanoate hydroxymethyltransferase: panB (J3359_10895).
3. 2-Dehydropantoate => (R)-Pantoate. Reaction R02472.
4. New starting compound: L-Aspartate => beta-Alanine. L-Aspartate <=> beta-Alanine + CO2 (R00489, EC 4.1.1.11). Catalysed by aspartate 1-decarboxylase: J3359_12305.
5. (R)-Pantoate + beta-Alanine => Pantothenate. ATP + (R)-Pantoate + beta-Alanine <=> AMP + Diphosphate + Pantothenate (R02473, EC 6.3.2.1). Catalysed by pantoate--beta-alanine ligase: J3359_12310.

## Molybdenum cofactor biosynthesis, GTP => molybdenum cofactor (module M00880, partly present)
1. GTP => (8S)-3',8-Cyclo-7,8-dihydroguanosine 5'-triphosphate. GTP + S-Adenosyl-L-methionine + Reduced acceptor <=> (8S)-3',8-Cyclo-7,8-dihydroguanosine 5'-triphosphate + 5'-Deoxyadenosine + L-Methionine + Acceptor (R09394, EC 4.1.99.22). Catalysed by GTP 3',8-cyclase: moaA (J3359_07610).
2. (8S)-3',8-Cyclo-7,8-dihydroguanosine 5'-triphosphate => Precursor Z. (8S)-3',8-Cyclo-7,8-dihydroguanosine 5'-triphosphate + H2O <=> Precursor Z + Diphosphate (R11372, EC 4.6.1.17). Catalysed by cyclic pyranopterin monophosphate synthase: moaC (J3359_07595).
3. Precursor Z => Molybdopterin. Precursor Z + 2 Thiocarboxy-[sulfur-carrier protein] <=> Molybdopterin + 2 Sulfur-carrier protein (R09395, EC 2.8.1.12). Catalysed by molybdopterin synthase catalytic subunit: J3359_08875.
4. Molybdopterin => Adenylated molybdopterin. Reaction R09726.
5. Adenylated molybdopterin => Molybdoenzyme molybdenum cofactor. Adenylated molybdopterin + Molybdate <=> Molybdoenzyme molybdenum cofactor + AMP + H2O (R09735, EC 2.10.1.1). Catalysed by molybdopterin molybdotransferase: J3359_07605.

## Thiamine biosynthesis, archaea, AIR (+ NAD+) => TMP/TPP (module M00896, partly present)
1. Glycine + NAD+ => ADP-5-ethyl-4-methylthiazole-2-carboxylate. Reaction R12026.
2. ADP-5-ethyl-4-methylthiazole-2-carboxylate => 2-(2-Carboxy-4-methylthiazol-5-yl)ethyl phosphate. Reaction R10711.
3. New starting compound: Aminoimidazole ribotide => 4-Amino-2-methyl-5-(phosphooxymethyl)pyrimidine. Reaction R03472.
4. 4-Amino-2-methyl-5-(phosphooxymethyl)pyrimidine => 4-Amino-5-hydroxymethyl-2-methylpyrimidine diphosphate. ATP + 4-Amino-2-methyl-5-(phosphooxymethyl)pyrimidine <=> ADP + 4-Amino-5-hydroxymethyl-2-methylpyrimidine diphosphate (R04509, EC 2.7.4.7). Catalysed by hydroxymethylpyrimidine/phosphomethylpyrimidine kinase: thiD (J3359_17720).
5. 4-Amino-5-hydroxymethyl-2-methylpyrimidine diphosphate + 2-(2-Carboxy-4-methylthiazol-5-yl)ethyl phosphate => Thiamin monophosphate. 4-Amino-5-hydroxymethyl-2-methylpyrimidine diphosphate + 2-(2-Carboxy-4-methylthiazol-5-yl)ethyl phosphate <=> Thiamin monophosphate + Diphosphate + CO2 (R10712, EC 2.5.1.3). Catalysed by thiamine-phosphate pyrophosphorylase: J3359_02215, thiE (J3359_17715).
6. Thiamin monophosphate => Thiamin diphosphate. ATP + Thiamin monophosphate <=> ADP + Thiamin diphosphate (R00617, EC 2.7.4.16). Catalysed by thiamine-monophosphate kinase: thiL (J3359_10560).

## Further reactions
* 2-Methoxy-6-all-trans-polyprenyl-1,4-benzoquinol => 5-Methoxy-2-methyl-3-(all-trans-polyprenyl)benzene-1,4-diol. S-Adenosyl-L-methionine + 2-Methoxy-6-all-trans-polyprenyl-1,4-benzoquinol <=> S-Adenosyl-L-homocysteine + 5-Methoxy-2-methyl-3-(all-trans-polyprenyl)benzene-1,4-diol (R09737, EC 2.1.1.201). Catalysed by demethylmenaquinone methyltransferase / 2-methoxy-6-polyprenyl-1,4-benzoquinol methylase: ubiE.
* Coproporphyrin III => Fe-coproporphyrin III. Fe-coproporphyrin III + 2 H+ <=> Coproporphyrin III + Fe2+ (R11329, EC 4.99.1.9). Catalysed by protoporphyrin/coproporphyrin ferrochelatase: hemH.
* D-Fructose 6-phosphate => D-Mannose 6-phosphate. D-Mannose 6-phosphate <=> D-Fructose 6-phosphate (R00772, EC 5.3.1.8). Catalysed by mannose-6-phosphate isomerase: J3359_14825.
* UDP-glucose => UDP-glucuronate. UDP-glucose + H2O + 2 NAD+ <=> UDP-glucuronate + 2 NADH + 2 H+ (R00286, EC 1.1.1.22). Catalysed by UDPglucose 6-dehydrogenase: J3359_17195.
* 2-Oxo-3-hydroxy-4-phosphobutanoate <=> O-Phospho-4-hydroxy-L-threonine. O-Phospho-4-hydroxy-L-threonine + 2-Oxoglutarate <=> 2-Oxo-3-hydroxy-4-phosphobutanoate + L-Glutamate (R05085, EC 2.6.1.52). Catalysed by phosphoserine aminotransferase: serC (J3359_03790).
* 3-Amino-2-oxopropyl phosphate => Pyridoxine phosphate. 3-Amino-2-oxopropyl phosphate + 1-Deoxy-D-xylulose 5-phosphate <=> Pyridoxine phosphate + Orthophosphate + 2 H2O (R05838, EC 2.6.99.2). Catalysed by pyridoxine 5-phosphate synthase: J3359_15850.
* Pyridoxine phosphate => Pyridoxal phosphate. Pyridoxine phosphate + Oxygen <=> Hydrogen peroxide + Pyridoxal phosphate (R00278, EC 1.4.3.5). Catalysed by pyridoxamine 5'-phosphate oxidase: pdxH (J3359_00310).
* Thiamine => Thiamin diphosphate. ATP + Thiamine <=> AMP + Thiamin diphosphate (R00619, EC 2.7.6.2). Catalysed by thiamine pyrophosphokinase: J3359_15880.
* Dethiobiotin => Biotin. Dethiobiotin + Sulfur donor + 2 S-Adenosyl-L-methionine + 2 e- + 2 H+ <=> Biotin + 2 L-Methionine + 2 5'-Deoxyadenosine (R01078, EC 2.8.1.6). Catalysed by biotin synthase: bioB (J3359_13255).
* gamma-L-Glutamyl-L-cysteine => Glutathione. ATP + gamma-L-Glutamyl-L-cysteine + Glycine <=> ADP + Orthophosphate + Glutathione (R00497, EC 6.3.2.3). Catalysed by glutathione synthase: J3359_02450, gshB (J3359_02475).
* Chorismate => 4-Amino-4-deoxychorismate. Chorismate + L-Glutamine <=> 4-Amino-4-deoxychorismate + L-Glutamate (R01716, EC 2.6.1.85). Catalysed by para-aminobenzoate synthetase component I: pabB (J3359_14330).
* Heme => Heme O. Heme + H2O + trans,trans-Farnesyl diphosphate <=> Heme O + Diphosphate (R07411, EC 2.5.1.141). Catalysed by heme o synthase: cyoE (J3359_12410).
* Heme O => Heme A. Heme O + H2O + 2 Acceptor <=> Heme A + 2 Reduced acceptor (R07412, EC 1.17.99.9). Catalysed by heme a synthase: J3359_08870.
* GTP => 7,8-Dihydroneopterin 3'-triphosphate. GTP + H2O <=> 7,8-Dihydroneopterin 3'-triphosphate + Formate (R00424, EC 3.5.4.16). Catalysed by GTP cyclohydrolase IA: folE.
* 7,8-Dihydroneopterin 3'-triphosphate => 6-Pyruvoyltetrahydropterin. 7,8-Dihydroneopterin 3'-triphosphate <=> 6-Pyruvoyltetrahydropterin + Triphosphate (R04286, EC 4.2.3.12). Catalysed by 6-pyruvoyltetrahydropterin/6-carboxytetrahydropterin synthase: J3359_01220, J3359_08030.
* 4-Methyl-5-(2-phosphooxyethyl)thiazole + 4-Amino-5-hydroxymethyl-2-methylpyrimidine diphosphate => Thiamin monophosphate. 4-Amino-5-hydroxymethyl-2-methylpyrimidine diphosphate + 4-Methyl-5-(2-phosphooxyethyl)thiazole <=> Diphosphate + Thiamin monophosphate (R03223, EC 2.5.1.3). Catalysed by thiamine-phosphate pyrophosphorylase: J3359_02215, thiE.
* NAD+ => NADP+. ATP + NAD+ <=> ADP + NADP+ (R00104, EC 2.7.1.23). Catalysed by NAD+ kinase: J3359_15840.
* Dihydrofolate <=> Folate. Dihydrofolate + NAD+ <=> Folate + NADH + H+ (R02235, EC 1.5.1.3). Catalysed by dihydrofolate reductase: J3359_06330.
* Folate => Tetrahydrofolate. Tetrahydrofolate + 2 NAD+ <=> Folate + 2 NADH + 2 H+ (R00937, EC 1.5.1.3). Catalysed by dihydrofolate reductase: J3359_06330.
* Tetrahydrofolate <=> THF-L-glutamate. ATP + Tetrahydrofolate + L-Glutamate <=> ADP + Orthophosphate + THF-L-glutamate (R00942, EC 6.3.2.17). Catalysed by dihydrofolate synthase / folylpolyglutamate synthase: J3359_17185.
* Folate => Tetrahydrofolate. Tetrahydrofolate + 2 NADP+ <=> Folate + 2 NADPH + 2 H+ (R00940, EC 1.5.1.3). Catalysed by dihydrofolate reductase: J3359_06330.
* Dihydrofolate <=> Folate. Dihydrofolate + NADP+ <=> Folate + NADPH + H+ (R02236, EC 1.5.1.3). Catalysed by dihydrofolate reductase: J3359_06330.
* Thiamine => 5-(2-Hydroxyethyl)-4-methylthiazole + 4-Amino-5-hydroxymethyl-2-methylpyrimidine. Thiamine + H2O <=> 4-Amino-5-hydroxymethyl-2-methylpyrimidine + 5-(2-Hydroxyethyl)-4-methylthiazole + H+ (R02133, EC 3.5.99.2). Catalysed by thiaminase (transcriptional activator TenA): tenA (J3359_17725).
* 4-Amino-5-hydroxymethyl-2-methylpyrimidine => 4-Amino-2-methyl-5-(phosphooxymethyl)pyrimidine. ATP + 4-Amino-5-hydroxymethyl-2-methylpyrimidine <=> ADP + 4-Amino-2-methyl-5-(phosphooxymethyl)pyrimidine (R03471, EC 2.7.1.49). Catalysed by hydroxymethylpyrimidine/phosphomethylpyrimidine kinase: thiD.
* 5-(2-Hydroxyethyl)-4-methylthiazole => 4-Methyl-5-(2-phosphooxyethyl)thiazole. ATP + 5-(2-Hydroxyethyl)-4-methylthiazole <=> ADP + 4-Methyl-5-(2-phosphooxyethyl)thiazole (R04448, EC 2.7.1.50). Catalysed by hydroxyethylthiazole kinase: thiM (J3359_17710).
* Enzyme N6-(dihydrolipoyl)lysine <=> Enzyme N6-(lipoyl)lysine. Enzyme N6-(dihydrolipoyl)lysine + NAD+ <=> Enzyme N6-(lipoyl)lysine + NADH + H+ (R07618, EC 1.8.1.4). Catalysed by dihydrolipoyl dehydrogenase: lpdA (J3359_04885), lpdA (J3359_14340).
* L-Methionine => S-Adenosyl-L-methionine. Orthophosphate + Diphosphate + S-Adenosyl-L-methionine <=> ATP + L-Methionine + H2O (R00177, EC 2.5.1.6). Catalysed by S-adenosylmethionine synthetase: J3359_14140.
* Cob(I)alamin => Cobamide coenzyme. ATP + Cob(I)alamin <=> Triphosphate + Cobamide coenzyme (R01492, EC 2.5.1.17). Catalysed by cob(I)alamin adenosyltransferase: J3359_04590.
* 3-(4-Hydroxyphenyl)pyruvate => Homogentisate. 3-(4-Hydroxyphenyl)pyruvate + Oxygen <=> Homogentisate + CO2 (R02521, EC 1.13.11.27). Catalysed by 4-hydroxyphenylpyruvate dioxygenase: hppD (J3359_07930).
* L-Cysteine => [Enzyme]-S-sulfanylcysteine. [Enzyme]-cysteine + L-Cysteine <=> [Enzyme]-S-sulfanylcysteine + L-Alanine (R07460, EC 2.8.1.7). Catalysed by cysteine desulfurase: J3359_00945.
* 7,8-Dihydrobiopterin => Tetrahydrobiopterin. Tetrahydrobiopterin + NADP+ <=> 7,8-Dihydrobiopterin + NADPH + H+ (R11765, EC 1.5.1.3). Catalysed by dihydrofolate reductase: J3359_06330.
* THF-polyglutamate <=> THF-polyglutamate. ATP + THF-polyglutamate(n) + L-Glutamate <=> ADP + Orthophosphate + THF-polyglutamate(n+1) (R04241, EC 6.3.2.17). Catalysed by dihydrofolate synthase / folylpolyglutamate synthase: J3359_17185.

## Modules complete in this genome
* Adenine ribonucleotide biosynthesis, IMP => ADP,ATP (M00049)
* Pyrimidine ribonucleotide biosynthesis, UMP => UDP/UTP,CDP/CTP (M00052)
* C1-unit interconversion, prokaryotes (M00140)
* NAD biosynthesis, aspartate => quinolinate => NAD (M00115)
* Coenzyme A biosynthesis, pantothenate => CoA (M00120)
* Heme biosynthesis, plants and bacteria, glutamate => heme (M00121)
* Lipoic acid biosynthesis, plants and bacteria, octanoyl-ACP => dihydrolipoyl-E2/H (M00881)
* NAD biosynthesis, tryptophan => quinolinate => NAD (M00912)
